One subsystem of SRR9205864.asm1 (Gibbons-Lab/2021_microbiome_course_data), a genome-scale metabolic model of an organism or community that the file does not name: 12 reactions and 9 genes.
The model file names no subsystems; reactions are grouped by the subsystem or pathway that their identifiers have in BiGG, VMH, KEGG or MetaCyc, so a group may be only a fragment of its pathway.

1. Agmatine deaminase, EC 3.5.3.12
   Agmatine + H2O -> N-Carbamoylputrescine + Ammonium  (cytosol)
   Genes: k141_2416_67

2. N-carbamoylputrescine amidohydrolase
   N-Carbamoylputrescine + 2 H2O + H+ -> Bicarbonate + Ammonium + Putrescine  (cytosol)
   Genes: k141_2416_66

3. Allantoinase, EC 3.5.2.5
   Allantoin + H2O -> Allantoate + H+  (cytosol)
   Genes: k141_2922_96

4. Glycine cleavage system, cytosol, EC 1.4.4.2, 1.8.1.4, 2.1.2.10
   CO2 + 5,10-Methylenetetrahydrofolate + NADH + Ammonium -> Glycine + NAD+ + 5,6,7,8-Tetrahydrofolate  (cytosol)
   Genes: k141_1373_10

5. NADH:flavorubredoxin oxidoreductase, EC 1.7.1.14
   H+ + NADH + 2 Nitric oxide -> H2O + Nitrous oxide + NAD+  (cytosol)
   Genes: k141_2617_100 or (k141_2617_100 and k141_2922_287)

6. Nitrous oxide reductase (nadh), EC 1.7.99.6
   H+ + Nitrous oxide + NADH -> H2O + Nitrogen + NAD+  (cytosol)
   Genes: k141_2756_57

7. Nitrite Reductase (NADPH), EC 1.7.1.4
   5 H+ + 3 NADPH + Nitrite -> 2 H2O + 3 NADP+ + Ammonium  (cytosol)
   Genes: k141_2922_287

8. Nitrite reductase (NADH)
   4 H+ + 3 NADH + Nitrite -> H2O + 3 NAD+ + Ammonium hydroxide  (cytosol)
   Genes: k141_2922_287

9. Nitrite reductase (NADPH), EC 1.7.1.4
   4 H+ + 3 NADPH + Nitrite -> H2O + 3 NADP+ + Ammonium hydroxide  (cytosol)
   Genes: k141_2922_287

10. Ureidoglycolate hydrolase, EC 3.5.1.116, 3.5.3.19
   H2O + 2 H+ + (-)-Ureidoglycolate -> CO2 + Glyoxylate + 2 Ammonium  (cytosol)

11. Glutamate dehydrogenase (NAD), EC 1.4.1.2, 1.4.1.3, 1.4.1.4
   L-Glutamate + H2O + NAD+ <-> 2-Oxoglutarate + 2 H+ + NADH + Ammonia  (cytosol)
   Genes: k141_3107_155

12. L-glutamate ferredoxin oxidoreductase, EC 1.4.7.1
   2-Oxoglutarate + 2 Reduced ferredoxin + L-Glutamine + 2 H+ -> 2 Oxidized ferredoxin + 2 L-Glutamate  (cytosol)
   Genes: k141_3467_197

Subsystem: Nitrogen metabolism